One subsystem of bin36.mdl (vicru93/Community-scale-metabolic-modelling-in-AD), a genome-scale metabolic model of an organism or community that the file does not name: 10 reactions and 18 genes.
The model file names no subsystems; reactions are grouped by the subsystem or pathway that their identifiers have in BiGG, VMH, KEGG or MetaCyc, so a group may be only a fragment of its pathway.

1. ATP:D-ribose 5-phosphotransferase, EC 2.7.1.15
   ATP + D-Ribose -> ADP + H+ + ribose-5-phosphate  (cytosol)
   Genes: bin36.fa_assembly.RAST.CDS.1398 and bin36.fa_assembly.RAST.CDS.912 and bin36.fa_assembly.RAST.CDS.1398_mRNA and bin36.fa_assembly.RAST.CDS.912_mRNA

2. ATP:D-ribose-5-phosphate diphosphotransferase, EC 2.7.6.1
   ATP + ribose-5-phosphate <-> AMP + H+ + PRPP  (cytosol)
   Genes: bin36.fa_assembly.RAST.CDS.1923_mRNA and bin36.fa_assembly.RAST.CDS.1923

3. Sedoheptulose-7-phosphate:D-glyceraldehyde-3-phosphate glycolaldehyde transferase, EC 2.2.1.1
   Glyceraldehyde3-phosphate + Sedoheptulose7-phosphate <-> ribose-5-phosphate + D-Xylulose5-phosphate  (cytosol)
   Genes: bin36.fa_assembly.RAST.CDS.1307 and bin36.fa_assembly.RAST.CDS.1307_mRNA

4. D-Ribulose-5-phosphate 3-epimerase, EC 5.1.3.1
   D-Ribulose5-phosphate <-> D-Xylulose5-phosphate  (cytosol)
   Genes: bin36.fa_assembly.RAST.CDS.2180 and bin36.fa_assembly.RAST.CDS.2180_mRNA

5. 6-Phospho-D-glucono-1,5-lactone lactonohydrolase, EC 3.1.1.31
   H2O + 6-phospho-D-glucono-1-5-lactone -> H+ + 6-Phospho-D-gluconate  (cytosol)
   Genes: bin36.fa_assembly.RAST.CDS.956 or (bin36.fa_assembly.RAST.CDS.990 and bin36.fa_assembly.RAST.CDS.990_mRNA)

6. 6-Phospho-D-gluconate:NADP+ 2-oxidoreductase (decarboxylating), EC 1.1.1.351, 1.1.1.44
   NADP + 6-Phospho-D-gluconate -> NADPH + CO2 + D-Ribulose5-phosphate  (cytosol)
   Genes: bin36.fa_assembly.RAST.CDS.566 and bin36.fa_assembly.RAST.CDS.566_mRNA

7. D-ribose-5-phosphate aldose-ketose-isomerase, EC 5.3.1.6
   D-Ribulose5-phosphate -> ribose-5-phosphate  (cytosol)

8. Deoxyribokinase, EC 2.7.1.15
   ADP + H+ + deoxyribose-5-phosphate <-> ATP + Thyminose  (cytosol)
   Genes: bin36.fa_assembly.RAST.CDS.1398 and bin36.fa_assembly.RAST.CDS.912 and bin36.fa_assembly.RAST.CDS.1398_mRNA and bin36.fa_assembly.RAST.CDS.912_mRNA

9. D-Glucono-1,5-lactone lactonohydrolase, EC 3.1.1.17
   H2O + Gluconolactone -> H+ + GLCN  (cytosol)
   Genes: bin36.fa_assembly.RAST.CDS.1310_mRNA and bin36.fa_assembly.RAST.CDS.1310

10. ATP:D-Gluconate 6-phosphotransferase, EC 2.7.1.12
   ATP + GLCN -> ADP + H+ + 6-Phospho-D-gluconate  (cytosol)
   Genes: bin36.fa_assembly.RAST.CDS.869

Genes: bin36.fa_assembly.RAST.CDS.1398, bin36.fa_assembly.RAST.CDS.912, bin36.fa_assembly.RAST.CDS.1398_mRNA, bin36.fa_assembly.RAST.CDS.912_mRNA, bin36.fa_assembly.RAST.CDS.2180, bin36.fa_assembly.RAST.CDS.2180_mRNA, bin36.fa_assembly.RAST.CDS.956, bin36.fa_assembly.RAST.CDS.990, bin36.fa_assembly.RAST.CDS.990_mRNA, bin36.fa_assembly.RAST.CDS.1923_mRNA, bin36.fa_assembly.RAST.CDS.1923, bin36.fa_assembly.RAST.CDS.566, bin36.fa_assembly.RAST.CDS.566_mRNA, bin36.fa_assembly.RAST.CDS.1307, bin36.fa_assembly.RAST.CDS.1307_mRNA, bin36.fa_assembly.RAST.CDS.869, bin36.fa_assembly.RAST.CDS.1310_mRNA, bin36.fa_assembly.RAST.CDS.1310

Subsystem: Pentose phosphate pathway